One subsystem of SRR9274944.asm1 (Gibbons-Lab/2021_microbiome_course_data), a genome-scale metabolic model of an organism or community that the file does not name: 12 reactions and 13 genes.
The model file names no subsystems; reactions are grouped by the subsystem or pathway that their identifiers have in BiGG, VMH, KEGG or MetaCyc, so a group may be only a fragment of its pathway.

reaction | equation | compartment | EC | gene rule | PMID
FRD | FADH2 + Fumarate => FAD + Succinate | cytosol | 1.3.5.1 | k141_25_76 or (k141_25_76 and k141_25_77) | -
Succinyl-CoA synthetase (ADP-forming) | ATP + CoA + Succinate <=> ADP + Phosphate + Succinyl-CoA | cytosol | 6.2.1.5 | k141_18_214 and k141_18_215 | -
Fumarate reductase | Fumarate + Menaquinol 8 => Menaquinone 8 + Succinate | cytosol | - | k141_25_76 or (k141_25_76 and k141_25_77) | -
Fumarate reductase | 2-Demethylmenaquinol 8 + Fumarate => 2-Demethylmenaquinone 8 + Succinate | cytosol | 1.3.99.1 | k141_25_76 or (k141_25_76 and k141_25_77) | -
Malate dehydrogenase | L-Malate + NAD+ <=> H+ + NADH + Oxaloacetate | cytosol | 1.1.1.299, 1.1.1.37 | k141_28_280 | -
Citrate synthase | Acetyl-CoA + H2O + Oxaloacetate => Citrate + CoA + H+ | cytosol | 2.3.3.1, 2.3.3.16, 2.3.3.3 | k141_25_215 | -
Aconitate hydratase | Citrate <=> Isocitrate | cytosol | 4.2.1.3 | k141_10_212 or k141_28_215 or (k141_10_212 and k141_10_213) | -
Aconitase (half-reaction B, Isocitrate hydro-lyase) | Cis-Aconitate + H2O <=> Isocitrate | cytosol | 4.2.1.3 | k141_10_212 or k141_28_215 | -
Isocitrate dehydrogenase (NADP) | Isocitrate + NADP+ <=> 2-Oxoglutarate + CO2 + NADPH | cytosol | 1.1.1.42 | k141_18_182 or k141_3_5 | -
2-Oxogluterate dehydrogenase | 2-Oxoglutarate + CoA + NAD+ => CO2 + NADH + Succinyl-CoA | cytosol | 1.2.1.52, 1.2.4.2, 1.8.1.4, 2.3.1.61 | k141_28_41 | -
Aconitase (half-reaction A, Citrate hydro-lyase) | Citrate <=> Cis-Aconitate + H2O | cytosol | 4.2.1.3 | k141_10_212 or k141_28_215 | -
Succinate dehydrogenase | FADH2 + Fumarate => FAD + Succinate | cytosol | 1.3.5.1 | k141_25_76 or k141_3_10 or (k141_25_76 and k141_25_77) | -

Subsystem: Citric Acid Cycle